One subsystem of KBase model GCF_000016085.1, a genome-scale metabolic model of Chlorobium phaeovibrioides DSM 265: 10 reactions.
The model file names no subsystems; reactions are grouped by the subsystem or pathway that their identifiers have in BiGG, VMH, KEGG or MetaCyc, so a group may be only a fragment of its pathway.

1. LPS heptose kinase I (LPS core synthesis)
   ATP + heptosyl-heptosyl-kdo2-lipidA → ADP + 4 H+ + phospho-heptosyl-heptosyl-kdo2-lipidA  (cytosol)

2. heptosyltransferase III (LPS core synthesis)
   ADP-L-glycero-D-manno-heptose + phospho-heptosyl-heptosyl-kdo2-lipidA → ADP + heptosyl-phospho-heptosyl-heptosyl-kdo2-lipidA  (cytosol)

3. LPS heptose kinase II (LPS core synthesis)
   ATP + heptosyl-phospho-heptosyl-heptosyl-kdo2-lipidA → ADP + H+ + phospho-heptosyl-phospho-heptosyl-heptosyl-kdo2-lipidA  (cytosol)

4. 3-deoxy-D-manno-octulosonic acid transferase III (LPS core biosynthesis)
   CMP-KDO + phospho-heptosyl-phospho-heptosyl-heptosyl-kdo2-lipidA → CMP + H+ + kdo-phospho-heptosyl-phospho-heptosyl-heptosyl-kdo2-lipidA  (cytosol)

5. rhamnosyltransferase I (LPS core biosynthesis)
   4 H+ + dTDP-rhamnose + kdo-phospho-heptosyl-phospho-heptosyl-heptosyl-kdo2-lipidA → dTDP + inner core oligosaccharide lipid A  (cytosol)

6. glucosyltransferase I (LPS core synthesis)
   UDP-glucose + inner core oligosaccharide lipid A → UDP + 4 H+ + glucosyl-inner core oligosaccharide lipid A  (cytosol)

7. galactosyltransferase I (LPS core synthesis)
   UDP-glucose + glucosyl-inner core oligosaccharide lipid A → UDP + galactosyl-glucosyl-inner core oligosaccharide lipid A  (cytosol)

8. glucosyltransferase II (LPS core synthesis)
   UDP-glucose + galactosyl-glucosyl-inner core oligosaccharide lipid A → UDP + glucosyl-galactosyl-glucosyl-inner core oligosaccharide lipid A  (cytosol)

9. glucosyltransferase III (LPS core synthesis)
   UDP-glucose + glucosyl-galactosyl-glucosyl-inner core oligosaccharide lipid A → UDP + glucosyl-glucosyl-galactosyl-glucosyl-inner core oligosaccharide lipid A  (cytosol)

10. heptosyltransferase IV (LPS core synthesis)
   ADP-L-glycero-D-manno-heptose + glucosyl-glucosyl-galactosyl-glucosyl-inner core oligosaccharide lipid A → ADP + core oligosaccharide lipid A  (cytosol)

Subsystem: Lipopolysaccharide Biosynthesis / Recycling